4 hydroxyphenylacetate catabolism in an organism or community that the file does not name
Subsystem of D2M19 (xinsun12/ChemostatModel_ModularDenitrification_clean), a genome-scale metabolic model of an organism or community that the file does not name. It holds 4 reactions and 1 gene.
The model file names no subsystems; reactions are grouped by the subsystem or pathway that their identifiers have in BiGG, VMH, KEGG or MetaCyc, so a group may be only a fragment of its pathway.

- FADH2 + O2 + 4-Hydroxyphenylacetate → FAD + H2O + 3-4-Dihydroxyphenylacetate in the cytosol. 4 hydroxyphenylacetate 3 monooxygenase FADH2 (EC 1.14.14.9), no gene assigned.
- O2 + 3-4-Dihydroxyphenylacetate → H+ + 2-Hydroxy-5-carboxymethylmuconate-Semialdehyde in the cytosol. 3 4 dihydroxyphenylacetate 2 3 dioxygenase (EC 1.13.11.15), no gene assigned.
- H2O + NAD+ + 2-Hydroxy-5-carboxymethylmuconate-Semialdehyde → 2 H+ + NADH + 5-Carboxymethyl-2-hydroxymuconate in the cytosol. 4 carboxy 2 hydroxymuconate 6 semialdehyde dehydrogenase (EC 1.2.1.60), no gene assigned.
- H+ + 5-Carboxy-2-oxohept-3-enedioate → CO2 + 2-Hydroxyhepta-2-4-dienedioate in the cytosol. 5 carboxy 2 oxohept 3 enedioate decarboxylation, encoded by SEED_fig_6666666_289150_peg_3008.